One subsystem of SRR9221955.asm1 (Gibbons-Lab/2021_microbiome_course_data), a genome-scale metabolic model of an organism or community that the file does not name: 6 reactions and 6 genes.
The model file names no subsystems; reactions are grouped by the subsystem or pathway that their identifiers have in BiGG, VMH, KEGG or MetaCyc, so a group may be only a fragment of its pathway.

reaction | equation | compartment | EC | gene rule | PMID
CHOLD3 | Choline + NADP+ => Betaine aldehyde + H+ + NADPH | cytosol | - | k79_134_22 or k79_74_28 | -
Betaine-aldehyde dehydrogenase | Betaine aldehyde + H2O + NAD+ => Glycine betaine + 2 H+ + NADH | cytosol | 1.2.1.8 | k79_56_101 | -
SERDA | L-Serine => 2-aminoprop-2-enoate + H2O + H+ | cytosol | - | k79_126_26 | -
APDH | 2-aminoprop-2-enoate + H2O + H+ => Ammonium + Pyruvate | cytosol | - | - | -
Serine racemase | L-Serine <=> D-Serine | cytosol | 5.1.1.10, 5.1.1.18 | k79_159_17 | -
L-serine ammonia-lyase | L-Serine => H+ + Ammonia + Pyruvate | cytosol | 4.3.1.15, 4.3.1.17, 4.3.1.19 | k79_42_15 | -

Genes: k79_56_101, k79_134_22, k79_74_28, k79_126_26, k79_159_17, k79_42_15

Subsystem: Glycine, serine and threonine metabolism